YL45 (AGStecher/OMM12-Resource): L-phenylalanine degradation IV (mammalian, via side chain)
Organism: Turicimonas muris
21 reactions and 2 genes.

- 2-Oxoglutarate + L-Tryptophan ⇌ L-Glutamate + Indolepyruvate in the cytosol. L-Tryptophan:2-oxoglutarate aminotransferase (EC 2.6.1.1, 2.6.1.57, 2.6.1.27), encoded by QQQ96120_1. KEGG R00684; MetaNetX MNXR104947.
- 2-Oxoglutarate + L-Phenylalanine ⇌ L-Glutamate + Phenylpyruvate in the cytosol. L-Phenylalanine:2-oxoglutarate aminotransferase (EC 2.6.1.57), encoded by QQQ96120_1. MetaNetX MNXR102631.
- 2-Oxoglutarate + 5-Hydroxy-L-tryptophan ⇌ L-Glutamate + 5-Hydroxyindolepyruvate in the cytosol. 5-Hydroxy-L-tryptophan:2-oxoglutarate aminotransferase (EC 2.6.1.1, 2.6.1.57, 2.6.1.27), encoded by QQQ96120_1. MetaNetX MNXR107675.
- H2O + O2 + Tryptamine → NH3 + H2O2 + Indoleacetaldehyde in the cytosol. Tryptamine:oxygen oxidoreductase(deaminating)(flavin-containing) (EC 1.4.3.4, 1.4.3.9), encoded by QQQ96473_1. KEGG R02173; MetaNetX MNXR104952.
- H2O + O2 + Tyramine → NH3 + H2O2 + 4-Hydroxyphenylacetaldehyde in the cytosol. Tyramine:oxygen oxidoreductase(deaminating)(flavin-containing) (EC 1.4.3.4, 1.4.3.9), encoded by QQQ96473_1. KEGG R02382; MetaNetX MNXR104996.
- H2O + O2 + Aminoacetone → NH3 + H2O2 + 2-Oxopropanal in the cytosol. Aminoacetone:oxygen oxidoreductase(deaminating)(flavin-containing) (EC 1.4.3.4, 1.4.3.9), encoded by QQQ96473_1. KEGG R02529; MetaNetX MNXR95149.
- H2O + O2 + Arterenol → NH3 + H2O2 + 3,4-Dihydroxymandelaldehyde in the cytosol. 4-[(1R)-2-Amino-1-hydroxyethyl]-1,2-benzenediol:oxygen oxidoreductase(deaminating)(flavin-containing) (EC 1.4.3.4, 1.4.3.9), encoded by QQQ96473_1. KEGG R02532; MetaNetX MNXR94988.
- H2O + O2 + Phenethylamine → NH3 + H2O2 + alpha-Tolualdehyde in the cytosol. Phenethylamine:oxygen oxidoreductase (deaminating) (EC 1.4.3.4, 1.4.3.9), encoded by QQQ96473_1. KEGG R02613; MetaNetX MNXR102461.
- H2O + O2 + Serotonin → NH3 + H2O2 + 5-Hydroxyindoleacetaldehyde in the cytosol. 5-Hydroxytryptamine:oxygen oxidoreductase(deaminating)(flavin-containing) (EC 1.4.3.4, 1.4.3.9), encoded by QQQ96473_1. KEGG R02908; MetaNetX MNXR95082.
- H2O + O2 + L-Adrenaline → H2O2 + 3,4-Dihydroxymandelaldehyde + Methanamine in the cytosol. 4-[(1R)-1-Hydroxy-2-(methylamino)ethyl]-1,2-benzenediol:oxygen oxidoreductase(deaminating)(flavin-containing) (EC 1.4.3.4, 1.4.3.9), encoded by QQQ96473_1. KEGG R02919; MetaNetX MNXR107825.
- H2O + O2 + N-Acetylputrescine → NH3 + H2O2 + N4-Acetylaminobutanal in the cytosol. N-Acetylputrescine:oxygen oxidoreductase(deaminating)(flavin-containing) (EC 1.4.3.4, 1.4.3.9), encoded by QQQ96473_1. KEGG R04025; MetaNetX MNXR95900.
- H2O + O2 + Dopamine → NH3 + H2O2 + Protocatechuatealdehyde in the cytosol. 4-(2-Aminoethyl)-1,2-benzenediol:oxygen oxidoreductase(deaminating)(flavin-containing) (EC 1.4.3.4, 1.4.3.9), encoded by QQQ96473_1. KEGG R04300; MetaNetX MNXR94989.
- H2O + O2 + 3-Methylhistamine → NH3 + H2O2 + Methylimidazoleacetaldehyde in the cytosol. N-Methylhistamine:oxygen oxidoreductase (deaminating) (copper-containing) (EC 1.4.3.4, 1.4.3.9), encoded by QQQ96473_1. KEGG R04674; MetaNetX MNXR109037.
- H2O + O2 + 3-Methoxytyramine → NH3 + H2O2 + 3-Methoxy-4-hydroxyphenylacetaldehyde in the cytosol. 3-Methoxytyramine:oxygen oxidoreductase (deaminating) (copper-containing) (EC 1.4.3.4, 1.4.3.9), encoded by QQQ96473_1. KEGG R04890; MetaNetX MNXR94931.
- H2O + O2 + L-Normetanephrine → NH3 + H2O2 + 3-Methoxy-4-hydroxyphenylglycolaldehyde in the cytosol. L-Normetanephrine:oxygen oxidoreductase (deaminating) (copper-containing) (EC 1.4.3.4, 1.4.3.9), encoded by QQQ96473_1. KEGG R04893; MetaNetX MNXR109198.
- H2O + O2 + L-Metanephrine → H2O2 + Methanamine + 3-Methoxy-4-hydroxyphenylglycolaldehyde in the cytosol. L-Metanephrine:oxygen oxidoreductase (deaminating) (flavin-containing) (EC 1.4.3.4, 1.4.3.9), encoded by QQQ96473_1. KEGG R04894; MetaNetX MNXR109199.
- O2 + 3-Hydroxykynurenamine → NH3 + H2O2 + Quinoline-4,8-diol in the cytosol. 3-Hydroxykynurenamine:oxygen oxidoreductase(deaminating)(flavin-containing) (EC 1.4.3.4, 1.4.3.9), encoded by QQQ96473_1. KEGG R04907; MetaNetX MNXR94907.
- O2 + 5-Hydroxykynurenamine → NH3 + H2O2 + Quinoline-4,6-diol in the cytosol. 5-Hydroxykynurenamine:oxygen oxidoreductase(deaminating)(flavin-containing) (EC 1.4.3.4, 1.4.3.9), encoded by QQQ96473_1.
- H2O + O2 + Didemethylcitalopram → NH3 + H2O2 + Citalopram aldehyde in the cytosol. didemethylcitalopram:oxygen oxidoreductase(deaminating)(flavin-containing) (EC 1.4.3.4, 1.4.3.9), encoded by QQQ96473_1. KEGG R08348; MetaNetX MNXR97217.
- H2O + O2 + Citalopram → H2O2 + Citalopram aldehyde + (CH3)2NH in the cytosol. Citalopram:oxygen oxidoreductase(deaminating)(flavin-containing) (EC 1.4.3.4, 1.4.3.9), encoded by QQQ96473_1. KEGG R08346; MetaNetX MNXR111897.
- H2O + O2 + Demethylcitalopram → H2O2 + Methanamine + Citalopram aldehyde in the cytosol. Demethylcitalopram:oxygen oxidoreductase(deaminating)(flavin-containing) (EC 1.4.3.4, 1.4.3.9), encoded by QQQ96473_1. KEGG R08347; MetaNetX MNXR111898.

Genes: QQQ96120_1, QQQ96473_1